488.146 (emmamglass/PATHGENN): Lysine biosynthesis
Organism: Neisseria mucosa
10 reactions and 14 genes.
The model file names no subsystems; reactions are grouped by the subsystem or pathway that their identifiers have in BiGG, VMH, KEGG or MetaCyc, so a group may be only a fragment of its pathway.
The model names genes by KEGG entries, such as nsf:FAH66_10270. These are probably homologs, not this organism's own genes.

1. (S)-2,3,4,5-tetrahydropyridine-2,6-dicarboxylate:NAD(P)+ oxidoreductase (rxn27816_c), EC 1.3.1.26
   NAD + tetrahydrodipicolinate <-> NADH + Dihydrodipicolinate + H+  (cytosol)
   Genes: nsf:FAH66_10270

2. (S)-2,3,4,5-tetrahydropyridine-2,6-dicarboxylate:NAD(P)+ oxidoreductase (rxn27815_c), EC 1.3.1.26
   NADP + tetrahydrodipicolinate <-> NADPH + H+ + Dihydrodipicolinate  (cytosol)
   Genes: nsf:FAH66_10270

3. Succinyl-Coa:2,3,4,5-Tetrahydropyridine-2,6-Dicarboxylate N-Succinyltransferase (rxn03031_c), EC 2.3.1.117
   H2O + Succinyl-CoA + tetrahydrodipicolinate <-> N-Succinyl-L-2-amino-6-oxopimelate + CoA  (cytosol)
   Genes: nsf:FAH66_10290 or sper:EW093_11820

4. N-Succinyl-L-2,6-Diaminoheptanedioate:2-Oxoglutarate Amino-Transferase (rxn03087_c), EC 2.6.1.17
   N-Succinyl-L-2,6-diaminopimelate + 2-Oxoglutarate <-> L-Glutamate + N-Succinyl-L-2-amino-6-oxopimelate  (cytosol)
   Genes: nfv:FAH67_03725 or nsf:FAH66_05710

5. 2-Aminoadipic Aminotransferase (rxn17384_c), EC 2.6.1.39
   L-2-Aminoadipate + 2-Oxoglutarate <-> 2-Oxoadipate + L-Glutamate  (cytosol)
   Genes: anr:Ana3638_18210

6. N-Succinyl-LL-2,6-diaminoheptanedioate amidohydrolase (rxn01973_c), EC 3.5.1.18
   N-Succinyl-L-2,6-diaminopimelate + H2O <-> LL-2,6-Diaminopimelate + Succinate  (cytosol)
   Genes: nsf:FAH66_00550

7. DAPE (rxn27789_c), EC 5.1.1.7
   LL-2,6-Diaminopimelate <-> meso-2,6-Diaminopimelate  (cytosol)
   Genes: nfv:FAH67_00925

8. Udp-N-Acetylmuramoyl-L-Alanyl-D-Glutamate:(L)-Meso-2,6-Diaminoheptanedioate Gamma-Ligase (Adp-Forming) (rxn02011_c), EC 6.3.2.13
   meso-2,6-Diaminopimelate + UDP-N-acetylmuramoyl-L-alanyl-D-glutamate + ATP -> UDP-N-acetylmuramoyl-L-alanyl-D-gamma-glutamyl-meso-2-6-diaminopimelate + ADP + Phosphate + H+  (cytosol)
   Genes: nel:NELON_02850

9. UDP-N-acetylmuramoyl-L-alanyl-D-glutamyl-meso-2,6-diaminopimeloyl-D-alanyl-D-alanine synthetase (rxn13914_c), EC 6.3.2.10, 6.3.2.15
   Ala-Ala + UDP-N-acetylmuramoyl-L-alanyl-D-gamma-glutamyl-meso-2-6-diaminopimelate + ATP <-> UDP-N-acetylmuramoyl-L-alanyl-D-glutamyl-6-carboxy-L-lysyl-D-alanyl- D-alanine + ADP + Phosphate + H+  (cytosol)
   Genes: hmo:HM1_1592 or halk:CUU95_12670 or net:Neut_0908 or nsf:FAH66_07390

10. DAP-decarboxylase (rxn27788_c), EC 4.1.1.20
   H+ + meso-2,6-Diaminopimelate -> L-Lysine + CO2  (cytosol)
   Genes: nsf:FAH66_07530

Genes: nsf:FAH66_10270, hmo:HM1_1592, halk:CUU95_12670, net:Neut_0908, nsf:FAH66_07390, nel:NELON_02850, nsf:FAH66_10290, sper:EW093_11820, nsf:FAH66_07530, nfv:FAH67_03725, nsf:FAH66_05710, anr:Ana3638_18210, nsf:FAH66_00550, nfv:FAH67_00925